Path2Models BMID000000141001: Steroid hormone biosynthesis
Organism: Maribacter sp. (strain HTCC2170 / KCCM 42371)
3 reactions and 2 genes.
The model assigns no subsystems; reactions are grouped by the KEGG pathway of their KEGG reaction, so a group may be only a fragment of its pathway. Arrows are two-way because the pipeline did not curate directions.

reaction | equation | compartment | EC | gene rule | PMID
MNXR5672_i: Androsterone:NADP+ oxidoreductase | H(+) + 5alpha-androstane-3,17-dione + NADPH ⇌ NADP(+) + androsterone | intracellular | 1.1.1.209, 1.1.1.213, 1.1.1.50 | MetaCyc_GH3X_1390_MONOMER | -
MNXR3030_i: Testosterone:NADP+ 17-oxidoreductase | H(+) + androstenedione + NADPH ⇌ testosterone + NADP(+) | intracellular | 1.1.1.239, 1.1.1.51, 1.1.1.62, 1.1.1.63, 1.1.1.64 | MetaCyc_GH3X_1813_MONOMER | -
MNXR3037_i: Pregnenolone:NAD+ 3-oxidoreductase | H(+) + NADH(2-) + progesterone ⇌ pregnenolone + NAD(+) | intracellular | 1.1.1.145, 1.1.1.51, 5.3.3.1 | MetaCyc_GH3X_1813_MONOMER | -

Genes: MetaCyc_GH3X_1390_MONOMER, MetaCyc_GH3X_1813_MONOMER